2026097.4 (emmamglass/bacterialvaginosis_interactions): Pantothenate and CoA biosynthesis
Organism: Bifidobacteriaceae bacterium VN002
9 reactions and 6 genes.
The model file names no subsystems; reactions are grouped by the subsystem or pathway that their identifiers have in BiGG, VMH, KEGG or MetaCyc, so a group may be only a fragment of its pathway.
Gene identifiers with a prefix, such as gvg:HMPREF0421_21225, appear to be sequence matches in KEGG and can belong to other species.

reaction | equation | compartment | EC | gene rule | PMID
rxn06023_c: CoA:apo-[acyl-carrier-protein] pantetheinephosphotransferase | apo-ACP + CoA <=> Adenosine 3-5-bisphosphate + ACP | cytosol | 2.7.8.-, 2.7.8.7 | gvg:HMPREF0421_21225 | -
rxn02128_c: ATP:pantothenate 4'-phosphotransferase | Pantetheine + ATP <=> Phosphopantetheine + ADP + H+ | cytosol | 2.7.1.33, 2.7.1.34 | gvh:HMPREF9231_0649 | -
rxn32643_c: Pantetheine-Phosphate Adenylyltransferase | ATP + Phosphopantetheine => Dephospho-CoA + PPi | cytosol | 2.7.7.3 | gvh:HMPREF9231_0402 | -
rxn33067_c: Dephospho-Coa Kinase | ATP + Dephospho-CoA => ADP + CoA + H+ | cytosol | 2.7.1.24 | gvh:HMPREF9231_0594 | -
rxn03047_c: ATP:pantothenate 4'-phosphotransferase | N-Pantothenoylcysteine + ATP <=> (R)-4'-Phosphopantothenoyl-L-cysteine + ADP + H+ | cytosol | 2.7.1.33 | gvh:HMPREF9231_0649 | -
rxn37906_c: (R)-Pantoate:NADP+ 2-oxidoreductase | Pantoate + NADP <=> 2-Dehydropantoate + NADPH + H+ | cytosol | 1.1.1.169 | gvg:HMPREF0421_20203 | -
rxn33164_c: Acetolactate Synthase | 2 Pyruvate + H+ => ALCTT + CO2 | cytosol | 2.2.1.6 | gvg:HMPREF0421_20896 | -
rxn02130_c: (R)-pantetheine amidohydrolase | H2O + Pantetheine <=> PAN + Cysteamine | cytosol | 3.5.1.92 | - | -
rxn12510_c: ATP:pantothenate 4'-phosphotransferase | PAN + ATP <=> 4-phosphopantothenate + ADP + H+ | cytosol | 2.7.1.33 | gvh:HMPREF9231_0649 | -

Genes: gvg:HMPREF0421_21225, gvh:HMPREF9231_0649, gvh:HMPREF9231_0402, gvh:HMPREF9231_0594, gvg:HMPREF0421_20203, gvg:HMPREF0421_20896